akk_GCF_000020225.1 (Zhangjyfree/fast-mic-manuscript): L-lysine biosynthesis VI
Organism: an organism or community that the file does not name
7 reactions and 7 genes.

reaction | equation | compartment | EC | gene rule | PMID
rxn00313_c0: meso-2,6-diaminoheptanedioate carboxy-lyase (L-lysine-forming) | H+ + meso-2,6-Diaminopimelate => CO2 + L-Lysine | cytosol | 4.1.1.20 | NC_010655_1_725 | -
rxn00337_c0: ATP:L-aspartate 4-phosphotransferase | ATP + L-Aspartate <=> ADP + 4-Phospho-L-aspartate | cytosol | 2.7.2.4 | NC_010655_1_1975 | -
rxn01643_c0: L-Aspartate-4-semialdehyde:NADP+ oxidoreductase (phosphorylating) | Phosphate + NADP + L-Aspartate4-semialdehyde <=> H+ + NADPH + 4-Phospho-L-aspartate | cytosol | 1.2.1.11 | NC_010655_1_1267 | -
rxn01644_c0: L-Aspartate-4-semialdehyde hydro-lyase (adding pyruvate and cyclizing) | Pyruvate + L-Aspartate4-semialdehyde => H2O + H+ + (2S,4S)-4-Hydroxy-2,3,4,5-tetrahydrodipicolinate | cytosol | 4.3.3.7 | NC_010655_1_258 | -
rxn02928_c0: 2,3,4,5-Tetrahydrodipicolinate:NAD+ oxidoreductase | H+ + NADH + (2S,4S)-4-Hydroxy-2,3,4,5-tetrahydrodipicolinate => H2O + NAD + tetrahydrodipicolinate | cytosol | 1.17.1.8 | NC_010655_1_257 | -
rxn07441_c0: LL-2,6-diaminoheptanedioate:2-oxoglutarate aminotransferase | 2-Oxoglutarate + LL-2,6-Diaminopimelate <=> H2O + H+ + L-Glutamate + tetrahydrodipicolinate | cytosol | 2.6.1.83 | NC_010655_1_1187 or NC_010655_1_1781 | -
rxn02929_c0: 2,3,4,5-Tetrahydrodipicolinate:NADP+ oxidoreductase | H+ + NADPH + (2S,4S)-4-Hydroxy-2,3,4,5-tetrahydrodipicolinate => H2O + NADP + tetrahydrodipicolinate | cytosol | 1.17.1.8 | NC_010655_1_257 | -